bin93.mdl (vicru93/Community-scale-metabolic-modelling-in-AD): Valine, leucine and isoleucine biosynthesis
Organism: an organism or community that the file does not name
14 reactions and 18 genes.
The model file names no subsystems; reactions are grouped by the subsystem or pathway that their identifiers have in BiGG, VMH, KEGG or MetaCyc, so a group may be only a fragment of its pathway.

- NADP + 2,3-Dihydroxy-3-methylvalerate <-> NADPH + H+ + (R)-3-Hydroxy-3-methyl-2-oxopentanoate in the cytosol. (R)-2,3-Dihydroxy-3-methylpentanoate:NADP+ oxidoreductase (isomerizing) (EC 1.1.1.86), encoded by bin93.fa_assembly.RAST.CDS.1766 or (bin93.fa_assembly.RAST.CDS.1766_mRNA and bin93.fa_assembly.RAST.CDS.1766).
- 2-Aceto-2-hydroxybutanoate <-> (R)-3-Hydroxy-3-methyl-2-oxopentanoate in the cytosol. (S)-2-Aceto-2-hydroxybutanoate:NADP+ oxidoreductase (isomerizing) (EC 5.4.99.3, 1.1.1.86), encoded by bin93.fa_assembly.RAST.CDS.1766 or (bin93.fa_assembly.RAST.CDS.1766_mRNA and bin93.fa_assembly.RAST.CDS.1766).
- 3-Isopropylmalate <-> H2O + 2-Isopropylmaleate in the cytosol. 3-Isopropylmalate hydro-lyase (EC 4.2.1.33), encoded by bin93.fa_assembly.RAST.CDS.1775_mRNA and bin93.fa_assembly.RAST.CDS.1775 and bin93.fa_assembly.RAST.CDS.1774 and bin93.fa_assembly.RAST.CDS.1774_mRNA.
- 2-Isopropylmalate <-> H2O + 2-Isopropylmaleate in the cytosol. 2-Isopropylmalate hydro-lyase (EC 4.2.1.33), encoded by (bin93.fa_assembly.RAST.CDS.1775_mRNA and bin93.fa_assembly.RAST.CDS.1775) or (bin93.fa_assembly.RAST.CDS.1774 and bin93.fa_assembly.RAST.CDS.1774_mRNA).
- NAD + 3-Isopropylmalate <-> NADH + H+ + 2-isopropyl-3-oxosuccinate in the cytosol. 3-Isopropylmalate:NAD+ oxidoreductase (EC 1.1.1.85), encoded by bin93.fa_assembly.RAST.CDS.1777_mRNA and bin93.fa_assembly.RAST.CDS.1777.
- H+ + 2-isopropyl-3-oxosuccinate -> CO2 + 4MOP in the cytosol. 2-Oxo-4-methyl-3-carboxypentanoate decarboxylation, no gene assigned.
- 2,3-Dihydroxy-3-methylvalerate -> H2O + 3MOP in the cytosol. (R)-2,3-Dihydroxy-3-methylpentanoate hydro-lyase (EC 4.2.1.9), encoded by bin93.fa_assembly.RAST.CDS.1763_mRNA and bin93.fa_assembly.RAST.CDS.1763.
- NADH + CO2 + 2-Oxobutyrate <-> NAD + D-erythro-3-Methylmalate in the cytosol. (2R,3S)-3-methylmalate:NAD+ oxidoreductase (EC 1.1.1.85), encoded by bin93.fa_assembly.RAST.CDS.1777_mRNA and bin93.fa_assembly.RAST.CDS.1777.
- NADP + 2,3-Dihydroxy-isovalerate <-> NADPH + H+ + 2-Oxo-3-hydroxyisovalerate in the cytosol. (R)-2,3-Dihydroxy-3-methylbutanoate:NADP+ oxidoreductase (isomerizing) (EC 1.1.1.86), encoded by bin93.fa_assembly.RAST.CDS.1766 or (bin93.fa_assembly.RAST.CDS.1766_mRNA and bin93.fa_assembly.RAST.CDS.1766).
- H2O + Pyruvate + Acetyl-CoA -> CoA + H+ + D-Citramalate in the cytosol. rxn05109 (EC 2.3.1.182), encoded by bin93.fa_assembly.RAST.CDS.1776_mRNA and bin93.fa_assembly.RAST.CDS.1776.
- Pyruvate + H+ + 2-Oxobutyrate -> CO2 + 2-Aceto-2-hydroxybutanoate in the cytosol. pyruvate:2-oxobutanoate acetaldehydetransferase (decarboxylating) (EC 2.2.1.6), encoded by bin93.fa_assembly.RAST.CDS.1764 and bin93.fa_assembly.RAST.CDS.1765 and bin93.fa_assembly.RAST.CDS.1765_mRNA and bin93.fa_assembly.RAST.CDS.1764_mRNA.
- 2 Pyruvate + H+ -> CO2 + (2S)-2-hydroxy-2-methyl-3-oxobutanoate in the cytosol. pyruvate:pyruvate acetaldehydetransferase (decarboxylating) (EC 2.2.1.6, 4.1.3.18), encoded by bin93.fa_assembly.RAST.CDS.1764 and bin93.fa_assembly.RAST.CDS.1765 and bin93.fa_assembly.RAST.CDS.1765_mRNA and bin93.fa_assembly.RAST.CDS.1764_mRNA.
- (2R)-2,3-dihydroxy-3-methylbutanoate -> H2O + 3-Methyl-2-oxobutanoate in the cytosol. (R)-2,3-Dihydroxy-3-methylbutanoate hydro-lyase (EC 4.2.1.9), encoded by bin93.fa_assembly.RAST.CDS.1763_mRNA and bin93.fa_assembly.RAST.CDS.1763.
- H2O + Acetyl-CoA + 3-Methyl-2-oxobutanoate -> CoA + H+ + 2-Isopropylmalate in the cytosol. acetyl-CoA:3-methyl-2-oxobutanoate C-acetyltransferase (thioester-hydrolysing, carboxymethyl-forming) (EC 4.1.3.12, 2.3.3.13), encoded by bin93.fa_assembly.RAST.CDS.1773_mRNA and bin93.fa_assembly.RAST.CDS.1773.